Pathway: Flagellar assembly - Paenibacillus sp. S25
KEGG pathway pasb02040
Organism: Paenibacillus sp. S25 (Prokaryotes > Bacteria > Bacilli > Paenibacillus)
Derived from the reference map by orthology, which does not show that the pathway is active here.
Only part of this genome's gene assignments is listed here.
Class: Cellular Processes > Cell motility

[Genes]
* flhA (KAI37_01953): flagellar biosynthesis protein FlhA [K02400]
* yscN (KAI37_01936): flagellum-specific ATP synthase [K02412; EC 7.4.2.8]
* fliM (KAI37_01945): flagellar motor switch protein FliM [K02416]
* fliY_1 (KAI37_00803): L-cystine transport system substrate-binding protein [K02424]
* tcyA (KAI37_03871): L-cystine transport system substrate-binding protein [K02424]
* tcyJ (KAI37_05110): L-cystine transport system substrate-binding protein [K02424]
* sigA (KAI37_03513): RNA polymerase primary sigma factor [K03086]
